One subsystem of Geobacter sulfurreducens PCA SEED model (ModelSEED/ProjectNotebooks), a genome-scale metabolic model of Geobacter sulfurreducens PCA: 7 reactions and 7 genes.

reaction | equation | compartment | EC | gene rule | PMID
ATP:cob(I)yrinic acid-a,c-diamide Cobeta-adenosyltransferase | ATP + Cob(I)yrinate diamide <=> Triphosphate + Adenosyl cobyrinate diamide | cytosol | 2.5.1.17 | peg.1566 | -
adenosylcobyric acid synthase (glutamine-hydrolysing) | 4 H2O + 4 ATP + 4 L-Glutamine + Adenosyl cobyrinate diamide <=> 4 ADP + 4 Phosphate + 4 L-Glutamate + 4 H+ + Adenosylcobyric acid | cytosol | 6.3.5.10 | peg.3447 | -
Adenosyl cobinamide phosphate guanyltransferase | GTP + H+ + Adenosyl cobinamide phosphate <=> PPi + Adenosylcobinamide-GDP | cytosol | 2.7.7.62 | peg.2990 | -
Adenosylcobalamin 5'-phosphate synthase | alpha-Ribazole + Adenosylcobinamide-GDP <=> GMP + Calomide | cytosol | 2.7.8.26 | peg.2988 | -
L-threonine-O-3-phosphate carboxy-lyase | H+ + L-Threonine phosphate => CO2 + (R)-1-Aminopropan-2-yl phosphate | cytosol | 4.1.1.81 | peg.2969 | -
Nicotinate-nucleotide:dimethylbenzimidazole | Nicotinate ribonucleotide + Dimethylbenzimidazole <=> H+ + Niacin + alpha-Ribazole 5'-phosphate | cytosol | 2.4.2.21 | peg.2989 | -
alpha-ribazole 5-phosphate phosphatase | H2O + alpha-Ribazole 5'-phosphate => Phosphate + H+ + alpha-Ribazole | cytosol | 3.1.3.73 | peg.2987 | -

Subsystem: Cobalamin synthesis